palmitate biosynthesis I (type I fatty acid synthase) in an organism or community that the file does not name
Subsystem of GCF_000203855.3_ASM20385v3_genomic (zimmmermann-kogadeeva-group/GEMsembler), a genome-scale metabolic model of an organism or community that the file does not name. It holds 40 reactions and 11 genes.

- H+ + NADH + But-2-enoyl-[acyl-carrier protein] => NAD + Butyryl-ACP in the cytosol. Butyryl-[acyl-carrier protein]:malonyl-CoA C-acyltransferase(decarboxylating, oxoacyl- and enoyl-reducing) (EC 1.3.1.9), encoded by NC_004567.2_2655134_2654364 or NC_004567.2_1821907_1820633 or NC_004567.2_1531318_1532067.
- H+ + Butyryl-ACP + Malonyl-acyl-carrierprotein- => CO2 + 3-Oxohexanoyl-[acp] + ACP in the cytosol. butyryl-[acyl-carrier protein]:malonyl-[acyl-carrier-protein] C-acyltransferase (decarboxylating) (EC 2.3.1.179, 2.3.1.41), encoded by NC_004567.2_2655134_2654364 or NC_004567.2_1821907_1820633 or NC_004567.2_1526217_1527431 or NC_004567.2_562305_563258 or NC_004567.2_1523292_1524227.
- NADP + D-3-Hydroxyhexanoyl-[acp] <=> H+ + NADPH + 3-Oxohexanoyl-[acp] in the cytosol. (3R)-3-Hydroxyhexanoyl-[acyl-carrier-protein]:NADP+ oxidoreductase (EC 2.3.1.85, 2.3.1.86), encoded by NC_004567.2_2655134_2654364 or NC_004567.2_1821907_1820633.
- Acetyl-CoA + ACP <=> CoA + Acetyl-ACP in the cytosol. acetyl-CoA:[acyl-carrier-protein] S-acetyltransferase (EC 2.3.1.38), encoded by (NC_004567.2_540668_547627 and NC_004567.2_544766_550726 and (NC_004567.2_2655134_2654364 or NC_004567.2_1821907_1820633)) or NC_004567.2_562305_563258 or NC_004567.2_1523292_1524227.
- H+ + Malonyl-acyl-carrierprotein- + Acetyl-ACP => CO2 + Acetoacetyl-ACP + ACP in the cytosol. Acyl-[acyl-carrier-protein]:malonyl-[acyl-carrier-protein] C-acyltransferase (decarboxylating) (EC 2.3.1.179, 2.3.1.41), encoded by NC_004567.2_2655134_2654364 or NC_004567.2_1821907_1820633 or NC_004567.2_1526217_1527431 or NC_004567.2_562305_563258 or NC_004567.2_1523292_1524227.
- NADP + (R)-3-Hydroxybutanoyl-[acyl-carrier protein] <=> H+ + NADPH + Acetoacetyl-ACP in the cytosol. (3R)-3-Hydroxybutanoyl-[acyl-carrier protein]:NADP+ oxidoreductase (EC 2.3.1.85, 2.3.1.86), encoded by NC_004567.2_2655134_2654364 or NC_004567.2_1821907_1820633.
- Malonyl-CoA + ACP => CoA + Malonyl-acyl-carrierprotein- in the cytosol. Malonyl-CoA:[acyl-carrier-protein] S-malonyltransferase (EC 2.3.1.85, 2.3.1.86), encoded by NC_004567.2_2655134_2654364 or NC_004567.2_1821907_1820633.
- H+ + Octanoyl-ACP + Malonyl-acyl-carrierprotein- => CO2 + 3-oxodecanoyl-acp + ACP in the cytosol. Octanoyl-[acyl-carrier protein]:malonyl-[acyl-carrier-protein] C-acyltransferase (decarboxylating) (EC 2.3.1.179, 2.3.1.41), encoded by NC_004567.2_2655134_2654364 or NC_004567.2_1821907_1820633 or NC_004567.2_1526217_1527431 or NC_004567.2_562305_563258 or NC_004567.2_1523292_1524227.
- H+ + NADPH + 3-oxodecanoyl-acp => NADP + (R)-3-Hydroxydecanoyl-[acyl-carrier protein] in the cytosol. (3R)-3-Hydroxydecanoyl-[acyl-carrier-protein]:NADP+ oxidoreductase (EC 2.3.1.85, 2.3.1.86), encoded by NC_004567.2_2655134_2654364 or NC_004567.2_1821907_1820633.
- (R)-3-Hydroxydecanoyl-[acyl-carrier protein] <=> H2O + (2E)-Decenoyl-[acp] in the cytosol. (3R)-3-Hydroxybutanoyl-[acyl-carrier-protein] hydro-lyase (EC 4.2.1.59, 4.2.1.58, 4.2.1.60, 4.2.1.61), encoded by NC_004567.2_2655134_2654364 or NC_004567.2_1821907_1820633 or NC_004567.2_1522732_1523154.
- H+ + NADH + (2E)-Decenoyl-[acp] => NAD + Decanoyl-ACP in the cytosol. Decanoyl-[acyl-carrier protein]:malonyl-CoA C-acyltransferase(decarboxylating, oxoacyl- and enoyl-reducing) (EC 1.3.1.9), encoded by NC_004567.2_2655134_2654364 or NC_004567.2_1821907_1820633 or NC_004567.2_1531318_1532067.
- H+ + Decanoyl-ACP + Malonyl-acyl-carrierprotein- => CO2 + 3-oxododecanoyl-acp + ACP in the cytosol. Decanoyl-[acyl-carrier protein]:malonyl-[acyl-carrier-protein] C-acyltransferase (decarboxylating) (EC 2.3.1.179, 2.3.1.41), encoded by NC_004567.2_2655134_2654364 or NC_004567.2_1821907_1820633 or NC_004567.2_1526217_1527431 or NC_004567.2_562305_563258 or NC_004567.2_1523292_1524227.
- NADP + D-3-Hydroxydodecanoyl-[acp] <=> H+ + NADPH + 3-oxododecanoyl-acp in the cytosol. (3R)-3-Hydroxydodecanoyl-[acyl-carrier-protein]:NADP+ oxidoreductase (EC 2.3.1.85, 2.3.1.86), encoded by NC_004567.2_2655134_2654364 or NC_004567.2_1821907_1820633.
- H2O + Decanoyl-ACP => H+ + ACP + Decanoate in the cytosol. fatty-acyl-ACP hydrolase (EC 3.1.2.14), no gene assigned.
- H+ + NADPH + (2E)-Decenoyl-[acp] => NADP + Decanoyl-ACP in the cytosol. Decanoyl-[acyl-carrier protein]:malonyl-CoA C-acyltransferase(decarboxylating, oxoacyl- and enoyl-reducing and thioester-hydrolysing) (EC 2.3.1.86, 2.3.1.85), encoded by NC_004567.2_2655134_2654364 or NC_004567.2_1531312_1532061.
- H+ + Myristoyl-ACP + Malonyl-acyl-carrierprotein- => CO2 + 3-oxohexadecanoyl-acp + ACP in the cytosol. Tetradecanoyl-[acyl-carrier protein]:malonyl-[acyl-carrier-protein] C-acyltransferase (decarboxylating) (EC 2.3.1.179, 2.3.1.41), encoded by NC_004567.2_2655134_2654364 or NC_004567.2_1821907_1820633 or NC_004567.2_1526217_1527431 or NC_004567.2_562305_563258 or NC_004567.2_1523292_1524227.
- NADP + R-3-hydroxypalmitoyl-acyl-carrierprotein- <=> H+ + NADPH + 3-oxohexadecanoyl-acp in the cytosol. (3R)-3-Hydroxypalmitoyl-[acyl-carrier-protein]:NADP+ oxidoreductase (EC 2.3.1.85, 2.3.1.86), encoded by NC_004567.2_2655134_2654364 or NC_004567.2_1821907_1820633.
- H+ + Dodecanoyl-ACP + Malonyl-acyl-carrierprotein- => CO2 + 3-oxotetradecanoyl-acp + ACP in the cytosol. dodecanoyl-[acyl-carrier-protein]:malonyl-[acyl-carrier-protein] C-acyltransferase (decarboxylating) (EC 2.3.1.179, 2.3.1.41), encoded by NC_004567.2_2655134_2654364 or NC_004567.2_1821907_1820633 or NC_004567.2_1526217_1527431 or NC_004567.2_562305_563258 or NC_004567.2_1523292_1524227.
- NADP + HMA <=> H+ + NADPH + 3-oxotetradecanoyl-acp in the cytosol. (3R)-3-Hydroxytetradecanoyl-[acyl-carrier-protein]:NADP+ oxidoreductase (EC 2.3.1.85, 2.3.1.86), encoded by NC_004567.2_2655134_2654364 or NC_004567.2_1821907_1820633.
- H+ + Hexanoyl-ACP + Malonyl-acyl-carrierprotein- => CO2 + 3-oxooctanoyl-acp + ACP in the cytosol. hexanoyl-[acyl-carrier protein]:malonyl-[acyl-carrier-protein] C-acyltransferase (decarboxylating) (EC 2.3.1.179, 2.3.1.41), encoded by NC_004567.2_2655134_2654364 or NC_004567.2_1821907_1820633 or NC_004567.2_1526217_1527431 or NC_004567.2_562305_563258 or NC_004567.2_1523292_1524227.
- NADP + (R)-3-Hydroxyoctanoyl-[acyl-carrier protein] <=> H+ + NADPH + 3-oxooctanoyl-acp in the cytosol. (3R)-3-Hydroxyoctanoyl-[acyl-carrier-protein]:NADP+ oxidoreductase (EC 2.3.1.85, 2.3.1.86), encoded by NC_004567.2_2655134_2654364 or NC_004567.2_1821907_1820633.
- H+ + NADH + (2E)-Dodecenoyl-[acp] => NAD + Dodecanoyl-ACP in the cytosol. Dodecanoyl-[acyl-carrier protein]:malonyl-CoA C-acyltransferase(decarboxylating, oxoacyl- and enoyl-reducing) (EC 1.3.1.9), encoded by NC_004567.2_2655134_2654364 or NC_004567.2_1821907_1820633 or NC_004567.2_1531318_1532067.
- H2O + Dodecanoyl-ACP => H+ + ACP + ddca in the cytosol. Dodecanoyl-[acyl-carrier-protein] hydrolase (EC 3.1.2.21), encoded by NC_004567.2_2990655_2988649.
- D-3-Hydroxyhexanoyl-[acp] <=> H2O + (2E)-Hexenoyl-[acp] in the cytosol. (3R)-3-Hydroxybutanoyl-[acyl-carrier-protein] hydro-lyase (EC 4.2.1.59, 4.2.1.58, 4.2.1.60, 4.2.1.61), encoded by NC_004567.2_2655134_2654364 or NC_004567.2_1821907_1820633 or NC_004567.2_1522732_1523154.
- H+ + NADH + (2E)-Hexenoyl-[acp] => NAD + Hexanoyl-ACP in the cytosol. Hexanoyl-[acyl-carrier protein]:malonyl-CoA C-acyltransferase(decarboxylating, oxoacyl- and enoyl-reducing) (EC 1.3.1.9), encoded by NC_004567.2_2655134_2654364 or NC_004567.2_1821907_1820633 or NC_004567.2_1531318_1532067.
- H+ + NADPH + (2E)-Hexenoyl-[acp] => NADP + Hexanoyl-ACP in the cytosol. Hexanoyl-[acyl-carrier protein]:oxoacyl- and enoyl-reducing and thioester-hydrolysing) (EC 2.3.1.86, 2.3.1.85), encoded by NC_004567.2_2655134_2654364 or NC_004567.2_1531312_1532061.
- R-3-hydroxypalmitoyl-acyl-carrierprotein- <=> H2O + (2E)-Hexadecenoyl-[acp] in the cytosol. (3R)-3-Hydroxypalmitoyl-[acyl-carrier-protein] hydro-lyase (EC 4.2.1.59, 4.2.1.58, 4.2.1.60, 4.2.1.61), encoded by NC_004567.2_2655134_2654364 or NC_004567.2_1821907_1820633 or NC_004567.2_1522732_1523154.
- H+ + NADH + (2E)-Hexadecenoyl-[acp] => NAD + hexadecanoyl-acp in the cytosol. Hexadecanoyl-[acyl-carrier protein]:malonyl-CoA C-acyltransferase(decarboxylating, oxoacyl- and enoyl-reducing) (EC 1.3.1.9), encoded by NC_004567.2_2655134_2654364 or NC_004567.2_1821907_1820633 or NC_004567.2_1531318_1532067.
- H+ + NADPH + (2E)-Hexadecenoyl-[acp] => NADP + hexadecanoyl-acp in the cytosol. Hexadecanoyl-[acyl-carrier protein:malonyl-CoA C-acyltransferase(decarboxylating, oxoacyl- and enoyl-reducing and thioester-hydrolysing) (EC 2.3.1.86, 2.3.1.85), encoded by NC_004567.2_2655134_2654364 or NC_004567.2_1531312_1532061.
- (R)-3-Hydroxyoctanoyl-[acyl-carrier protein] => H2O + (2E)-Octenoyl-[acp] in the cytosol. (3R)-3-Hydroxybutanoyl-[acyl-carrier-protein] hydro-lyase (EC 4.2.1.59, 4.2.1.58, 4.2.1.60, 4.2.1.61), encoded by NC_004567.2_2655134_2654364 or NC_004567.2_1821907_1820633 or NC_004567.2_1522732_1523154.
- H+ + NADH + (2E)-Octenoyl-[acp] => NAD + Octanoyl-ACP in the cytosol. Octanoyl-[acyl-carrier protein]:malonyl-CoA C-acyltransferase(decarboxylating, oxoacyl- and enoyl-reducing) (EC 1.3.1.9), encoded by NC_004567.2_2655134_2654364 or NC_004567.2_1821907_1820633 or NC_004567.2_1531318_1532067.
- H2O + Octanoyl-ACP => H+ + ACP + octanoate in the cytosol. fatty-acyl-ACP hydrolase (EC 3.1.2.14), no gene assigned.
- H+ + NADPH + (2E)-Octenoyl-[acp] => NADP + Octanoyl-ACP in the cytosol. Octanoyl-[acyl-carrier protein]:malonyl-CoA C-acyltransferase(decarboxylating, oxoacyl- and enoyl-reducing and thioester-hydrolysing) (EC 2.3.1.86, 2.3.1.85), encoded by NC_004567.2_2655134_2654364 or NC_004567.2_1531312_1532061.
- HMA <=> H2O + (2E)-Tetradecenoyl-[acp] in the cytosol. (3R)-3-Hydroxypalmitoyl-[acyl-carrier-protein] hydro-lyase (EC 4.2.1.59, 4.2.1.58, 4.2.1.60, 4.2.1.61), encoded by NC_004567.2_2655134_2654364 or NC_004567.2_1821907_1820633 or NC_004567.2_1522732_1523154.
- H+ + NADH + (2E)-Tetradecenoyl-[acp] => NAD + Myristoyl-ACP in the cytosol. Tetradecanoyl-[acyl-carrier protein]:malonyl-CoA C-acyltransferase(decarboxylating, oxoacyl- and enoyl-reducing) (EC 1.3.1.9), encoded by NC_004567.2_2655134_2654364 or NC_004567.2_1821907_1820633 or NC_004567.2_1531318_1532067.
- H2O + Myristoyl-ACP => H+ + ACP + Myristic acid in the cytosol. fatty-acyl-ACP hydrolase (EC 3.1.2.14), no gene assigned.
- H+ + NADPH + (2E)-Tetradecenoyl-[acp] => NADP + Myristoyl-ACP in the cytosol. Tetradecanoyl-[acyl-carrier protein]:malonyl-CoA C-acyltransferase(decarboxylating, oxoacyl- and enoyl-reducing and thioester-hydrolysing) (EC 2.3.1.86, 2.3.1.85), encoded by NC_004567.2_2655134_2654364 or NC_004567.2_1531312_1532061.
- H+ + NADPH + (2E)-Dodecenoyl-[acp] => NADP + Dodecanoyl-ACP in the cytosol. Dodecanoyl-[acyl-carrier protein]: malonyl-CoA C-acyltransferase(decarboxylating, oxoacyl- and enoyl-reducing and thioester-hydrolysing) (EC 2.3.1.86, 2.3.1.85), encoded by NC_004567.2_2655134_2654364 or NC_004567.2_1531312_1532061.
- H2O + Octadecanoyl-ACP => H+ + ACP + ocdca in the cytosol. fatty-acyl-ACP hydrolase (EC 3.1.2.14), no gene assigned.
- H2O + Stearoyl-[acyl-carrier protein] => H+ + ACP + ocdca in the cytosol. RXN-9548 (EC 3.1.2.14), no gene assigned.